Cardiolipin Biosynthesis CL(18:1(9Z)/22:5(7Z,10Z,13Z,16Z,19Z)/22:6(4Z,7Z,10Z,13Z,16Z,19Z)/18:2(9Z,12Z)) (SMP0293726)

Organism: Mus musculus
Category: Metabolite Pathway / Metabolic

Reactions among these elements
1. Dihydroxyacetone phosphate + NADH => Glycerol 3-phosphate + NAD; catalysed by Glycerol-3-phosphate dehydrogenase [NAD(+)], cytoplasmic (Gpd1)
2. Oleoyl-CoA + Glycerol 3-phosphate => Coenzyme A + LysoPA(18:1(9Z)/0:0); catalysed by Glycerol-3-phosphate acyltransferase (Gpam), glycerol-3-phosphate acyltransferase
3. LysoPA(18:1(9Z)/0:0) + Clupanodonoyl-CoA => PA(18:1(9Z)/22:5(7Z,10Z,13Z,16Z,19Z)) + Coenzyme A; catalysed by 1-Acyl-sn-glycerol-3-phosphate acyltransferase epsilon (Agpat5)
4. Cytidine triphosphate + PA(18:1(9Z)/22:5(7Z,10Z,13Z,16Z,19Z)) => Pyrophosphate + CDP-DG(18:1(9Z)/22:5(7Z,10Z,13Z,16Z,19Z)); catalysed by Phosphatidate cytidylyltransferase 2 (Cds2)
5. CDP-DG(18:1(9Z)/22:5(7Z,10Z,13Z,16Z,19Z)) + Glycerol 3-phosphate => PGP(18:1(9Z)/22:5(7Z,10Z,13Z,16Z,19Z)) + Cytidine monophosphate; catalysed by CDP-diacylglycerol--glycerol-3-phosphate 3-phosphatidyltransferase, mitochondrial (Pgs1)

Proteins
Glycerol-3-phosphate dehydrogenase [NAD(+)], cytoplasmic (Gpd1, P13707); Glycerol-3-phosphate dehydrogenase [NAD(+)], cytoplasmic (Gpd1, Q5DTS5); 1-Acyl-sn-glycerol-3-phosphate acyltransferase epsilon (Agpat5, Q9D1E8); 1-acyl-sn-glycerol-3-phosphate acyltransferase epsilon (Agpat5, Q8CGN6); Phosphatidate cytidylyltransferase 2 (Cds2, Q99L43); Phosphatidate cytidylyltransferase 2 (Cds2, Q6NSU1); CDP-diacylglycerol--glycerol-3-phosphate 3-phosphatidyltransferase, mitochondrial (Pgs1, Q8BHF7); CDP-diacylglycerol--glycerol-3-phosphate 3-phosphatidyltransferase, mitochondrial (Pgs1, Q8R4R7); Phosphatidylglycerophosphatase and protein-tyrosine phosphatase 1 (Ptpmt1, Q66GT5); Phosphatidylglycerophosphatase and protein-tyrosine phosphatase 1 (Ptpmt1, Q9D622); Glycerol-3-phosphate acyltransferase; Cardiolipin synthase

Genes in the diagram
Gpam, Crls1

Metabolites
CDP-DG(18:1(9Z)/22:5(7Z,10Z,13Z,16Z,19Z)); CDP-DG(22:6(4Z,7Z,10Z,13Z,16Z,19Z)/18:2(9Z,12Z)); Clupanodonoyl-CoA; Coenzyme A; Cytidine monophosphate; Cytidine triphosphate; Dihydroxyacetone phosphate; Glycerol 3-phosphate; Hydrogen Ion; LysoPA(18:1(9Z)/0:0); NAD; NADH; Oleoyl-CoA; PA(18:1(9Z)/22:5(7Z,10Z,13Z,16Z,19Z)); PG(16:0/16:0); PGP(18:1(9Z)/22:5(7Z,10Z,13Z,16Z,19Z)); Phosphate; Pyrophosphate; Water

Description
Cardiolipin (CL) is an important component of the inner mitochondrial membrane where it constitutes about 20% of the total lipid composition. It is essential for the optimal function of numerous enzymes that are involved in mitochondrial energy metabolism (Wikipedia). Cardiolipin biosynthesis occurs mainly in the mitochondria, but there also exists an alternative synthesis route for CDP-diacylglycerol that takes place in the endoplasmic reticulum. This second route may supplement this pathway. All membrane-localized enzymes are coloured dark green in the image. First, dihydroxyacetone phosphate (or glycerone phosphate) from glycolysis is used by the cytosolic enzyme glycerol-3-phosphate dehydrogenase [NAD(+)] to synthesize sn-glycerol 3-phosphate. Second, the mitochondrial outer membrane enzyme glycerol-3-phosphate acyltransferase esterifies an acyl-group to the sn-1 position of sn-glycerol 3-phosphate to form 1-acyl-sn-glycerol 3-phosphate (lysophosphatidic acid or LPA). Third, the enzyme 1-acyl-sn-glycerol-3-phosphate acyltransferase converts LPA into phosphatidic acid (PA or 1,2-diacyl-sn-glycerol 3-phosphate) by esterifying an acyl-group to the sn-2 position of the glycerol backbone. PA is then transferred to the inner mitochondrial membrane to continue cardiolipin synthesis. Fourth, magnesium-dependent phosphatidate cytidylyltransferase catalyzes the conversion of PA into CDP-diacylglycerol. Fifth, CDP-diacylglycerol--glycerol-3-phosphate 3-phosphatidyltransferase synthesizes phosphatidylglycerophosphate (PGP). Sixth, phosphatidylglycerophosphatase and protein-tyrosine phosphatase dephosphorylates PGP to form phosphatidylglycerol (PG). Last, cardiolipin synthase catalyzes the synthesis of cardiolipin by transferring a phosphatidyl group from a second CDP-diacylglycerol to PG. It requires a divalent metal cation cofactor.

References
PMID 3027100, PMID 3755721, PMID 3015943, PMID 1721057, PMID 16682971, PMID 16141072